tetrahydrofolate biosynthesis in an organism or community that the file does not name
Subsystem of MGYG000314960.gff (ParkinsonLab/ChickenGIT_modeling), a genome-scale metabolic model of an organism or community that the file does not name. It holds 6 reactions and 1 gene.

- NAD + Tetrahydrofolate <-> H+ + NADH + Dihydrofolate in the cytosol. 5,6,7,8-Tetrahydrofolate:NAD+ oxidoreductase (EC 1.5.1.3, 1.5.1.4), encoded by MGYG000314960_38_5704_4403. KEGG R00936; MetaNetX MNXR97402.
- NADP + Tetrahydrofolate <-> H+ + NADPH + Dihydrofolate in the cytosol. 5,6,7,8-Tetrahydrofolate:NADP+ oxidoreductase (EC 1.5.1.3, 1.5.1.4), encoded by MGYG000314960_38_5704_4403. KEGG R00939; MetaNetX MNXR97401.
- NAD + Dihydrofolate <-> H+ + NADH + Folate in the cytosol. Dihydrofolate:NAD+ oxidoreductase (EC 1.5.1.3, 1.5.1.4), encoded by MGYG000314960_38_5704_4403. KEGG R02235; MetaNetX MNXR97399.
- H+ + NADPH + Folate -> NADP + Dihydrofolate in the cytosol. Dihydrofolate:NADP+ oxidoreductase (EC 1.5.1.3, 1.5.1.4), encoded by MGYG000314960_38_5704_4403. KEGG R02236; MetaNetX MNXR97400.
- 2 H+ + 2 NADPH + Folate -> 2 NADP + Tetrahydrofolate in the cytosol. 5,6,7,8-tetrahydrofolate:NADP+ oxidoreductase (EC 1.5.1.3, 1.5.1.4), encoded by MGYG000314960_38_5704_4403. KEGG R00940; MetaNetX MNXR104810.
- 2 H+ + 2 NADH + Folate -> 2 NAD + Tetrahydrofolate in the cytosol. 5,6,7,8-Tetrahydrofolate:NAD+ oxidoreductase (EC 1.5.1.3, 1.5.1.4), encoded by MGYG000314960_38_5704_4403. KEGG R00937; MetaNetX MNXR104809.